Ubiquinone and other terpenoid-quinone biosynthesis in an organism or community that the file does not name
Subsystem of S65_minglc_871_04-11-2021 (andreas-wagner-uzh/community-assembly-2022), a genome-scale metabolic model of an organism or community that the file does not name. It holds 3 reactions.
The model file names no subsystems; reactions are grouped by the subsystem or pathway that their identifiers have in BiGG, VMH, KEGG or MetaCyc, so a group may be only a fragment of its pathway.

1. rxn05023
   H2O + 14dhncoa → CoA + 1-4-Dihydroxy-2-naphthoate  (cytosol)

2. 4-Coumarate:CoA ligase (AMP-forming)
   ATP + CoA + 4-Coumarate → PPi + AMP + 4-Coumaroyl-CoA  (cytosol)

3. 4-hydroxyphenyllactate:NAD+ oxidoreductase
   NADH + H+ + p-hydroxyphenylpyruvate → NAD + HPL  (cytosol)